Andres (Talon-Jost/SynCom): UDP-N-acetyl-D-galactosamine biosynthesis III
Organism: an organism or community that the file does not name
6 reactions and 2 genes.

- D-glucose-6-phosphate <-> D-fructose-6-phosphate in the cytosol. D-glucose-6-phosphate aldose-ketose-isomerase (EC 5.3.1.9), encoded by gnl_DSMZ_unitig_0_quiver_consensus_6033052_6034668.
- L-Glutamine + D-fructose-6-phosphate <-> L-Glutamate + D-Glucosamine phosphate in the cytosol. L-glutamine:D-fructose-6-phosphate isomerase (deaminating) (EC 2.6.1.16, 5.3.1.19), encoded by gnl_DSMZ_unitig_0_quiver_consensus_7073617_7071788.
- L-Glutamine + 6-O-phosphonato-beta-D-fructofuranose <-> L-Glutamate + D-Glucosamine phosphate in the cytosol. L-glutamine:D-fructose-6-phosphate isomerase (deaminating) (EC 2.6.1.16, 5.3.1.19), encoded by gnl_DSMZ_unitig_0_quiver_consensus_7073617_7071788.
- beta-D-Glucose 6-phosphate <-> D-fructose-6-phosphate in the cytosol. beta-D-Glucose 6-phosphate ketol-isomerase (EC 5.3.1.9), encoded by gnl_DSMZ_unitig_0_quiver_consensus_6033052_6034668.
- D-glucose-6-phosphate <-> beta-D-Glucose 6-phosphate in the cytosol. alpha-D-Glucose 6-phosphate ketol-isomerase (EC 5.3.1.9), encoded by gnl_DSMZ_unitig_0_quiver_consensus_6033052_6034668.
- 6-O-phosphonato-alpha-D-glucopyranose <-> 6-O-phosphonato-beta-D-fructofuranose in the cytosol. alpha-D-Glucose 6-phosphate ketol-isomerase (EC 5.3.1.9), encoded by gnl_DSMZ_unitig_0_quiver_consensus_6033052_6034668.